YT_bin_22_pep (JianfengLiu1/Biohydrogen_GEMs_iMeta): ATP-driven transport
Organism: an organism or community that the file does not name
4 reactions and 8 genes.
The model file names no subsystems; reactions are grouped by the subsystem or pathway that their identifiers have in BiGG, VMH, KEGG or MetaCyc, so a group may be only a fragment of its pathway.

- L-Arginine [extracellular space] + ATP [cytosol] + H2O [cytosol] -> ADP [cytosol] + L-Arginine [cytosol] + H+ [cytosol] + Phosphate [cytosol]. L-arginine transport via ABC system (EC 3.6.3.21), encoded by YT_bin_22_GM001066.
- ATP [cytosol] + H2O [cytosol] + Sodium [extracellular space] -> ADP [cytosol] + H+ [cytosol] + Sodium [cytosol] + Phosphate [cytosol]. NAabc, encoded by YT_bin_22_GM003258.
- ATP [cytosol] + H2O [cytosol] + Nitrate [extracellular space] -> ADP [cytosol] + H+ [cytosol] + Nitrate [cytosol] + Phosphate [cytosol]. NO3abc, encoded by YT_bin_22_GM003540 or YT_bin_22_GM003542.
- ATP [cytosol] + H2O [cytosol] + L-Threonine [extracellular space] -> ADP [cytosol] + H+ [cytosol] + Phosphate [cytosol] + L-Threonine [cytosol]. L-threonine transport via ABC system, encoded by YT_bin_22_GM000395 and YT_bin_22_GM000805 and YT_bin_22_GM000806 and YT_bin_22_GM000807.